One subsystem of EMBL GEMs Mycobacterium tuberculosis H37Rv, a genome-scale metabolic model of Mycobacterium tuberculosis H37Rv: 5 reactions and 11 genes.
The model file names no subsystems; reactions are grouped by the subsystem or pathway that their identifiers have in BiGG, VMH, KEGG or MetaCyc, so a group may be only a fragment of its pathway.

- Fumarate + Menaquinol 6 => Succinate + Menaquinone 6 in the cytosol. FRD5 (EC 1.3.99.1), encoded by frdA [NP_216068_1] and frdB [NP_216069_1] and frdC [NP_216070_1] and frdD [NP_216071_1].
- 2-Oxoglutarate + CoA + H+ + Oxidized ferredoxin => CO2 + Succinyl-CoA + Reduced ferredoxin in the cytosol. 2-oxoglutarate synthase (rev) (EC 1.2.7.3), no gene assigned.
- ATP + Bicarbonate + Pyruvate => ADP + H+ + Oxaloacetate + Phosphate in the cytosol. Pyruvate carboxylase (EC 6.4.1.1), encoded by dut [NP_217213_1] or pca [NP_217483_1] or TB7.3 [NP_217737_1].
- NAD+ + Dihydrolipoamide => H+ + NADH + Lipoamide in the cytosol. Pyruvate dehydrogenase (dihydrolipoamide dehydrogenase) reversible (EC 1.8.1.4), encoded by lpdC [NP_214976_1] or Rv0843 [NP_215358_1] or (lpdA [NP_217820_1] and Rv0794c [YP_177756_1]).
- 2-Oxoglutarate + H+ + Lipoamide <=> CO2 + S Succinyldihydrolipoamide in the cytosol. Oxoglutarate dehydrogenase (lipoamide) (EC 1.2.4.2), no gene assigned.

Subsystem: TCA cycle